RAW264_7_withacetate_lactate (mabouelkheirdepauw/modelwithlactateandacetate): genome-scale metabolic model of Mus musculus
File RAW264_7_withacetate_lactate.xml in the GitHub repository mabouelkheirdepauw/modelwithlactateandacetate.

The model has 1392 reactions, 1005 metabolites and 820 genes. Metabolites by compartment: cytoplasm 483, mitochondrion 191, extracellular 126, peroxisome 66, nucleus 50, endoplasmic_reticulum 48, lysosome 40, Golgi 1.

Subsystems (reactions, genes):
- Transport: 476, 187
- Extracellular: 228, 141
- Mitochondrial: 121, 24
- Nucleotides: 106, 48
- Exchange and demand reactions: 95, 0
- Carnitine shuttle: 52, 6
- Peroxisomal: 48, 0
- Endoplasmic Reticular: 31, 2
- Nuclear: 31, 0
- R Group Synthesis: 31, 0
- Tyrosine metabolism: 30, 30
- Glycerophospholipid Metabolism: 27, 43
- Valine: 26, 26
- Leucine: 26, 26
- and Isoleucine Metabolism: 26, 26
- Cholesterol Metabolism: 26, 24
- Pyruvate Metabolism: 25, 29
- Inositol Phosphate Metabolism: 25, 46
- Fatty acid oxidation: 24, 9
- Glycolysis/Gluconeogenesis: 21, 59
- Glycine: 21, 20
- Serine: 21, 20
- and Threonine Metabolism: 21, 20
- Folate Metabolism: 19, 10
- Urea cycle/amino group metabolism: 18, 16
- Fatty acid elongation: 17, 4
- Lysosomal: 16, 23
- Citric Acid Cycle: 16, 26
- Arginine and Proline Metabolism: 16, 11
- Sphingolipid Metabolism: 15, 11
- Pyrimidine Catabolism: 14, 14
- Tryptophan metabolism: 14, 15
- Pentose Phosphate Pathway: 14, 15
- Cysteine Metabolism: 13, 13
- Fatty acid activation: 13, 7
- Lysine Metabolism: 12, 8
- Glutamate metabolism: 11, 14
- Purine Catabolism: 11, 6
- IMP Biosynthesis: 10, 6
- Glyoxylate and Dicarboxylate Metabolism: 10, 22
- Vitamin A Metabolism: 10, 1
- Heme Biosynthesis: 9, 7
- Miscellaneous: 9, 23
- NAD Metabolism: 9, 7
- Glutathione Metabolism: 8, 13
- Pyrimidine Biosynthesis: 8, 6
- Alanine and Aspartate Metabolism: 7, 7
- peroxisome: 7, 4
- Taurine and hypotaurine metabolism: 6, 5
- Aminosugar Metabolism: 6, 9
- Ascorbate and Aldarate Metabolism: 6, 2
- Oxidative Phosphorylation: 6, 74
- Pentose and Glucuronate Interconversions: 6, 2
- Fructose and Mannose Metabolism: 6, 13
- Chondroitin sulfate degradation: 6, 4
- beta-Alanine metabolism: 5, 9
- Fatty Acid Metabolism: 5, 5
- ROS Detoxification: 5, 3
- Hyaluronan Metabolism: 5, 6
- Vitamin B6 Metabolism: 5, 3
- Propanoate Metabolism: 4, 8
- Methionine Metabolism: 4, 7
- N-Glycan Biosynthesis: 4, 1
- Galactose metabolism: 4, 5
- Starch and Sucrose Metabolism: 4, 6
- Histidine Metabolism: 4, 3
- C5-Branched dibasic acid metabolism: 4, 3
- Salvage Pathway: 3, 2
- Triacylglycerol Synthesis: 3, 9
- D-alanine metabolism: 3, 3
- Tetrahydrobiopterin: 3, 2
- Keratan sulfate degradation: 3, 4
- Heme Degradation: 2, 4
- Steroid Metabolism: 2, 3
- Vitamin D: 2, 0
- Thiamine Metabolism: 2, 1
- Reactions with no subsystem: 2, 0
- Butanoate Metabolism: 1, 1
- Golgi Apparatus: 1, 1
- Phenylalanine metabolism: 1, 1
- Tyr: 1, 1
- Phe: 1, 1
- Trp Biosynthesis: 1, 1
- Demand: 1, 0

Biomass reaction biomass: 0.396559 L-Alanine + 0.0114991 lysophosphatidic acid (homo sapiens) + 0.0486641 AMP + 0.325725 L-Arginine + 0.215408 L-Asparagine + 0.282759 L-Aspartate + 25.1735 ATP + 0.020931 Cholesterol + 0.0423732 CMP + 0.127154 L-Cysteine + 0.0036682 diacylglycerol (homo sapiens) + 0.0214953 dAMP + 0.0149374 dCMP + 0.0149374 dGMP + 0.0214953 dTMP + 0.280437 L-Glutamine + 0.424429 L-Glutamate + 0.366948 Glycine + 0.528028 glycogen; structure 2 (glycogenin-1;6-{7[1;4-Glc]; 4[1;4-Glc]}) + 0.0437109 GMP + 25.1735 H2O + 0.0134205 Hexadecanoate (n-C16:0) + 0.00338165 Hexadecenoate (n-C16:1) + 0.153863 L-Histidine + 0.259535 L-Isoleucine + 0.580614 L-Leucine + 0.351852 L-Lysine + 0.126574 L-Methionine + 0.00393147 octadecanoate (n-C18:0) + 0.00319809 octadecenoate (n-C18:1) + 0.00374169 phosphatidylinositol (homo sapiens) + 0.0315271 Phosphatidylcholine (homo sapiens) + 0.0211071 phosphatidylethanolamine (homo sapiens) + 0.00891802 phosphatidylglycerol (homo sapiens) + 0.214247 L-Phenylalanine + 0.346627 L-Proline + 0.00102465 phosphatidylserine (homo sapiens) + 0.476684 L-Serine + 0.00704971 sphingomyelin (homo sapiens) + 0.00274244 triacylglycerol (homo sapiens) + 0.303661 L-Threonine + 0.0696737 L-Tryptophan + 0.00113016 tetradecanoate (n-C14:0) + 0.156185 L-Tyrosine + 0.0460248 UMP + 0.347207 L-Valine => 25.1735 ADP + 25.1735 H+ + 25.1735 Phosphate